One subsystem of KBase model GCF_001652485.1, a genome-scale metabolic model of Brucella pseudogrignonensis: 17 reactions and 10 genes.
The model file names no subsystems; reactions are grouped by the subsystem or pathway that their identifiers have in BiGG, VMH, KEGG or MetaCyc, so a group may be only a fragment of its pathway.

1. (S)-3-Hydroxyhexadecanoyl-CoA:NAD+ oxidoreductase, EC 1.1.1.211, 1.1.1.35
   NAD + (S)-3-Hydroxyhexadecanoyl-CoA ⇌ NADH + H+ + 3-Oxopalmitoyl-CoA  (cytosol)
   Genes: A8A54_RS15280 and A8A54_RS07895 and A8A54_RS12090
   KEGG R04737

2. myristoyl-CoA:acetylCoA C-myristoyltransferase, EC 2.3.1.155, 2.3.1.16
   Acetyl-CoA + Myristoyl-CoA ⇌ CoA + 3-Oxopalmitoyl-CoA  (cytosol)
   Genes: A8A54_RS07890 and A8A54_RS15285
   KEGG R03991

3. Hexanoyl-CoA:acetyl-CoA C-acyltransferase, EC 2.3.1.16
   Acetyl-CoA + Hexanoyl-CoA ⇌ CoA + 3-Oxooctanoyl-CoA  (cytosol)
   Genes: A8A54_RS07890 and A8A54_RS15285
   KEGG R04747

4. (S)-Hydroxyoctanoyl-CoA:NAD+ oxidoreductase, EC 1.1.1.211, 1.1.1.35
   NAD + (S)-Hydroxyoctanoyl-CoA ⇌ NADH + H+ + 3-Oxooctanoyl-CoA  (cytosol)
   Genes: A8A54_RS15280 and A8A54_RS07895 and A8A54_RS12090
   KEGG R04745

5. (S)-Hydroxydecanoyl-CoA hydro-lyase, EC 4.2.1.17, 4.2.1.74
   (S)-Hydroxydecanoyl-CoA ⇌ H2O + (2E)-Decenoyl-CoA  (cytosol)
   Genes: A8A54_RS01840 and A8A54_RS12445
   KEGG R04744

6. (S)-3-Hydroxydodecanoyl-CoA hydro-lyase, EC 4.2.1.17, 4.2.1.74
   (S)-3-Hydroxydodecanoyl-CoA ⇌ H2O + (2E)-Dodecenoyl-CoA  (cytosol)
   Genes: A8A54_RS01840 and A8A54_RS12445
   KEGG R04170

7. (S)-3-Hydroxytetradecanoyl-CoA:NAD+ oxidoreductase, EC 1.1.1.211, 1.1.1.35
   NAD + (S)-3-Hydroxytetradecanoyl-CoA ⇌ NADH + H+ + 3-Oxotetradecanoyl-CoA  (cytosol)
   Genes: A8A54_RS15280 and A8A54_RS07895 and A8A54_RS12090
   KEGG R04739

8. Lauroyl-CoA:acetyl-CoA C-acyltransferase, EC 2.3.1.16
   Acetyl-CoA + Lauroyl-CoA ⇌ CoA + 3-Oxotetradecanoyl-CoA  (cytosol)
   Genes: A8A54_RS07890 and A8A54_RS15285
   KEGG R03858

9. (S)-3-Hydroxyhexadecanoyl-CoA hydro-lyase, EC 4.2.1.17, 4.2.1.74
   (S)-3-Hydroxyhexadecanoyl-CoA ⇌ H2O + (2E)-Hexadecenoyl-CoA  (cytosol)
   Genes: A8A54_RS01840 and A8A54_RS12445
   KEGG R04738

10. (S)-Hydroxydecanoyl-CoA:NAD+ oxidoreductase, EC 1.1.1.211, 1.1.1.35
   NAD + (S)-Hydroxydecanoyl-CoA ⇌ NADH + H+ + 3-Oxodecanoyl-CoA  (cytosol)
   Genes: A8A54_RS15280 and A8A54_RS07895 and A8A54_RS12090
   KEGG R04743

11. Octanoyl-CoA:acetyl-CoA C-acyltransferase, EC 2.3.1.16
   Acetyl-CoA + Octanoyl-CoA ⇌ CoA + 3-Oxodecanoyl-CoA  (cytosol)
   Genes: A8A54_RS07890 and A8A54_RS15285
   KEGG R03778

12. (S)-Hydroxyoctanoyl-CoA hydro-lyase, EC 4.2.1.17, 4.2.1.74
   (S)-Hydroxyoctanoyl-CoA ⇌ H2O + (2E)-Octenoyl-CoA  (cytosol)
   Genes: A8A54_RS01840 and A8A54_RS12445
   KEGG R04746

13. Decanoyl-CoA:acetyl-CoA C-acyltransferase, EC 2.3.1.16
   Acetyl-CoA + Decanoyl-CoA ⇌ CoA + 3-Oxododecanoyl-CoA  (cytosol)
   Genes: A8A54_RS07890 and A8A54_RS15285
   KEGG R04742

14. (S)-3-Hydroxydodecanoyl-CoA:NAD+ oxidoreductase, EC 1.1.1.211, 1.1.1.35
   NAD + (S)-3-Hydroxydodecanoyl-CoA ⇌ NADH + H+ + 3-Oxododecanoyl-CoA  (cytosol)
   Genes: A8A54_RS15280 and A8A54_RS07895 and A8A54_RS12090
   KEGG R04741

15. (S)-Hydroxyhexanoyl-CoA:NAD+ oxidoreductase, EC 1.1.1.211, 1.1.1.35
   NAD + (S)-Hydroxyhexanoyl-CoA ⇌ NADH + H+ + 3-Oxohexanoyl-CoA  (cytosol)
   Genes: A8A54_RS15280 and A8A54_RS07895 and A8A54_RS12090
   KEGG R04748

16. butanoyl-CoA:acetyl-CoA C-butanoyltransferase, EC 2.3.1.16, 2.3.1.9
   Acetyl-CoA + Butyryl-CoA ⇌ CoA + 3-Oxohexanoyl-CoA  (cytosol)
   Genes: (A8A54_RS07890 and A8A54_RS15285) or (A8A54_RS09015 and A8A54_RS12145 and A8A54_RS07890 and A8A54_RS15285 and A8A54_RS21350)
   KEGG R01177

17. (S)-3-Hydroxytetradecanoyl-CoA hydro-lyase, EC 4.2.1.17, 4.2.1.74
   (S)-3-Hydroxytetradecanoyl-CoA ⇌ H2O + (2E)-Tetradecenoyl-CoA  (cytosol)
   Genes: A8A54_RS01840 and A8A54_RS12445
   KEGG R04740

Genes: A8A54_RS15280, A8A54_RS07895, A8A54_RS12090, A8A54_RS07890, A8A54_RS15285, A8A54_RS01840, A8A54_RS12445, A8A54_RS09015, A8A54_RS12145, A8A54_RS21350

Subsystem: Fatty acid elongation